One subsystem of Rhodosporidium toruloides-GEM_v1.3.0 (SysBioChalmers/MESBcourse), a genome-scale metabolic model of Rhodotorula toruloides NP11: 3 reactions and 3 genes.
The model file names no subsystems; reactions are grouped by the subsystem or pathway that their identifiers have in BiGG, VMH, KEGG or MetaCyc, so a group may be only a fragment of its pathway.

1. fatty acyl-CoA transport via ABC system (C18:2)
   linoleoyl-CoA [cytoplasm] + 8.75531 prot_M7X1K7 [cytoplasm] + 9.07018 prot_M7XI50 [cytoplasm] + ATP [cytoplasm] + H2O [cytoplasm] → linoleoyl-CoA [peroxisome] + ADP [cytoplasm] + H+ [cytoplasm] + phosphate [cytoplasm]
   Genes: RHTO_06195 and RHTO_04105
   Note: Included by getModelFromHomology

2. octadecenoate (n-C18:1) transport, cytoplasm-peroxisome
   linoleate [cytoplasm] + 0.265841 prot_M7WIL9 [cytoplasm] → linoleate [peroxisome]
   Genes: RHTO_03603
   Note: Included by getModelFromHomology

3. octadecenoate (n-C18:1) transport, cytoplasm-peroxisome (reversible)
   linoleate [peroxisome] + 0.265841 prot_M7WIL9 [cytoplasm] → linoleate [cytoplasm]
   Genes: RHTO_03603
   Note: Included by getModelFromHomology

Genes: RHTO_06195, RHTO_04105, RHTO_03603

Subsystem: Transport, peroxisome